Pathway: Metabolic pathways - Brugia malayi (filaria) (part 2 of 6)
KEGG pathway bmy01100
Organism: Brugia malayi (filaria) (Eukaryotes > Animals > other Ecdysozoa > Nematodes)
Genes are placed on KEGG's reference pathway by orthology. The organism may not use every step.
Only part of this genome's gene assignments is listed here.

Pentose phosphate pathway, non-oxidative phase, fructose-6P => ribose-5P (module M00007, complete in this genome)
3) Sedoheptulose 7-phosphate + D-Glyceraldehyde 3-phosphate <=> D-Ribose 5-phosphate + D-Xylulose 5-phosphate (R01641, EC 2.2.1.1). Catalysed by transketolase: Bma-tkt-1.
4) D-Xylulose 5-phosphate <=> D-Ribulose 5-phosphate. D-Ribulose 5-phosphate <=> D-Xylulose 5-phosphate (R01529, EC 5.1.3.1). Catalysed by ribulose-phosphate 3-epimerase: Bm3204 (BM_BM3204).
5) D-Ribulose 5-phosphate <=> D-Ribose 5-phosphate. D-Ribose 5-phosphate <=> D-Ribulose 5-phosphate (R01056, EC 5.3.1.6). Catalysed by ribose 5-phosphate isomerase A: Bma-rpia-1 (BM_BM1732).

Coenzyme A biosynthesis, pantothenate => CoA (module M00120, complete in this genome)
1) Pantothenate <=> D-4'-Phosphopantothenate. ATP + Pantothenate <=> ADP + D-4'-Phosphopantothenate (R03018, EC 2.7.1.33). Catalysed by type II pantothenate kinase: Bm2143 (BM_BM2143).
2) D-4'-Phosphopantothenate <=> (R)-4'-Phosphopantothenoyl-L-cysteine. ATP + D-4'-Phosphopantothenate + L-Cysteine <=> AMP + Diphosphate + (R)-4'-Phosphopantothenoyl-L-cysteine (R04230, EC 6.3.2.51). Catalysed by phosphopantothenate---cysteine ligase (ATP): Bm13973 (BM_BM13973).
3) (R)-4'-Phosphopantothenoyl-L-cysteine <=> Pantetheine 4'-phosphate. (R)-4'-Phosphopantothenoyl-L-cysteine <=> Pantetheine 4'-phosphate + CO2 (R03269, EC 4.1.1.36). Catalysed by phosphopantothenoylcysteine decarboxylase: Bm3597 (BM_BM3597).
4) Pantetheine 4'-phosphate <=> Dephospho-CoA. ATP + Pantetheine 4'-phosphate <=> Diphosphate + Dephospho-CoA (R03035, EC 2.7.7.3). Catalysed by phosphopantetheine adenylyltransferase / dephospho-CoA kinase: Bm6972 (BM_BM6972).
5) Dephospho-CoA <=> CoA. ATP + Dephospho-CoA <=> ADP + CoA (R00130, EC 2.7.1.24). Catalysed by phosphopantetheine adenylyltransferase / dephospho-CoA kinase: Bm6972.

Sphingosine biosynthesis (module M00099, complete in this genome)
1) Palmitoyl-CoA <=> 3-Dehydrosphinganine. Palmitoyl-CoA + L-Serine <=> 3-Dehydrosphinganine + CoA + CO2 (R01281, EC 2.3.1.50). Catalysed by serine palmitoyltransferase: Bma-sptl-2 (BM_BM4074).
2) 3-Dehydrosphinganine <=> Sphinganine. Sphinganine + NADP+ <=> 3-Dehydrosphinganine + NADPH + H+ (R02978, EC 1.1.1.102). Catalysed by 3-dehydrosphinganine reductase: Bm15493 (BM_BM15493).
3) Sphinganine <=> Dihydroceramide. Acyl-CoA + Sphinganine <=> CoA + Dihydroceramide (R06517, EC 2.3.1.291). Catalysed by sphingoid base N-palmitoyltransferase: Bm4772 (BM_BM4772).
4) Dihydroceramide <=> N-Acylsphingosine. Dihydroceramide + 2 Ferrocytochrome b5 + Oxygen + 2 H+ <=> N-Acylsphingosine + 2 Ferricytochrome b5 + 2 H2O (R06519, EC 1.14.19.17). Catalysed by sphingolipid 4-desaturase/C4-monooxygenase: Bm3789 (BM_BM3789).
5) N-Acylsphingosine <=> Sphingosine. N-Acylsphingosine + H2O <=> Fatty acid + Sphingosine (R01494, EC 3.5.1.23). Catalysed by alkaline ceramidase: Bm6142 (BM_BM6142).

N-glycan precursor trimming (module M00073, complete in this genome)
1) (Glc)3 (GlcNAc)2 (Man)9 (Asn)1 <=> (Glc)2 (GlcNAc)2 (Man)9 (Asn)1. H2O + G00009 <=> beta-D-Glucose + G00171 (R05979, EC 3.2.1.106). Catalysed by mannosyl-oligosaccharide glucosidase: Bma-mogs-1 (BM_BM3361).
2) (Glc)2 (GlcNAc)2 (Man)9 (Asn)1 <=> (Glc)1 (GlcNAc)2 (Man)9 (Asn)1. H2O + G00171 <=> D-Glucose + G00010 (R05980, EC 3.2.1.207). Catalysed by mannosyl-oligosaccharide alpha-1,3-glucosidase: Bma-aagr-4 (BM_BM4256).
3) (Glc)1 (GlcNAc)2 (Man)9 (Asn)1 <=> (GlcNAc)2 (Man)9 (Asn)1. H2O + G00010 <=> D-Glucose + G00011 (R05981, EC 3.2.1.207). Catalysed by mannosyl-oligosaccharide alpha-1,3-glucosidase: Bma-aagr-4.
4) (GlcNAc)2 (Man)9 (Asn)1 <=> (GlcNAc)2 (Man)8 (Asn)1. H2O + G00011 <=> D-Mannose + G10694 (R06722, EC 3.2.1.209). Catalysed by endoplasmic reticulum Man9GlcNAc2 1,2-alpha-mannosidase: Bma-mans-3 (BM_BM5524).
5) (GlcNAc)2 (Man)8 (Asn)1 <=> (GlcNAc)2 (Man)5 (Asn)1. G10694 + 3 H2O <=> G00012 + 3 D-Mannose (R12479, EC 3.2.1.113). Catalysed by mannosyl-oligosaccharide alpha-1,2-mannosidase: Bma-mans-1 (BM_BM3042).

Adenine ribonucleotide biosynthesis, IMP => ADP,ATP (module M00049, complete in this genome)
1) IMP <=> N6-(1,2-Dicarboxyethyl)-AMP. GTP + IMP + L-Aspartate <=> GDP + Orthophosphate + N6-(1,2-Dicarboxyethyl)-AMP (R01135, EC 6.3.4.4). Catalysed by adenylosuccinate synthase: Bma-adss-1 (BM_BM13838).
2) N6-(1,2-Dicarboxyethyl)-AMP <=> AMP. N6-(1,2-Dicarboxyethyl)-AMP <=> Fumarate + AMP (R01083, EC 4.3.2.2). Catalysed by adenylosuccinate lyase: Bma-adsl-1 (BM_BM13967).
3) AMP <=> ADP. ATP + AMP <=> 2 ADP (R00127, EC 2.7.4.3). Catalysed by adenylate kinase: Bm11432 (BM_BM11432).
4) ADP <=> ATP. ATP + NDP <=> ADP + Nucleoside triphosphate (R00331, EC 2.7.4.6). Catalysed by nucleoside-diphosphate kinase: Bma-ndk-1, Bm8255.

Glycosaminoglycan biosynthesis, linkage tetrasaccharide (module M00057, complete in this genome)
1) [Protein]-L-serine <=> (Xyl)1 (Ser)1. UDP-D-xylose + [Protein]-L-serine <=> UDP + G00154 (R05925, EC 2.4.2.26). Catalysed by protein xylosyltransferase: Bma-sqv-6 (BM_BM8754).
2) (Xyl)1 (Ser)1 <=> (Gal)1 (Xyl)1 (Ser)1. UDP-D-galactose + G00154 <=> UDP + G00155 (R05926, EC 2.4.1.133). Catalysed by xylosylprotein 4-beta-galactosyltransferase: Bma-sqv-3 (BM_BM5329).
3) (Gal)1 (Xyl)1 (Ser)1 <=> (Gal)2 (Xyl)1 (Ser)1. UDP-D-galactose + G00155 <=> UDP + G00156 (R05927, EC 2.4.1.134). Catalysed by galactosylxylosylprotein 3-beta-galactosyltransferase: Bma-sqv-2 (BM_BM7274).
4) (Gal)2 (Xyl)1 (Ser)1 <=> (Gal)2 (GlcA)1 (Xyl)1 (Ser)1. UDP-D-glucuronate + G00156 <=> UDP + G00157 (R05928, EC 2.4.1.135). Catalysed by galactosylgalactosylxylosylprotein 3-beta-glucuronosyltransferase 3: Bma-sqv-8 (BM_BM7663).

Fatty acid biosynthesis, initiation (module M00082, complete in this genome)
1) Acetyl-CoA <=> Malonyl-CoA. ATP + Acetyl-CoA + HCO3- <=> ADP + Orthophosphate + Malonyl-CoA (R00742, EC 6.4.1.2). Catalysed by acetyl-CoA carboxylase / biotin carboxylase 1: Bma-pod-2 (BM_BM6243).
2) Malonyl-CoA <=> Malonyl-[acyl-carrier protein]. Malonyl-CoA + Acyl-carrier protein <=> CoA + Malonyl-[acyl-carrier protein] (R01626, EC 2.3.1.39, 2.3.1.85). Catalysed by [acyl-carrier-protein] S-malonyltransferase: Bm2866 (BM_BM2866); fatty acid synthase, animal type: Bm3778.
3) From the substrate of step 1: Acetyl-CoA <=> Acetyl-[acyl-carrier protein]. Acetyl-CoA + Acyl-carrier protein <=> CoA + Acetyl-[acyl-carrier protein] (R01624, EC 2.3.1.85). Catalysed by fatty acid synthase, animal type: Bm3778.
4) Acetyl-[acyl-carrier protein] + Malonyl-[acyl-carrier protein] <=> Acetoacetyl-[acp]. Reaction R04355 (Bm3778, Bm13845), as in step 1 of module M00083.

Triacylglycerol biosynthesis (module M00089, complete in this genome)
1) sn-Glycerol 3-phosphate <=> 1-Acyl-sn-glycerol 3-phosphate. sn-Glycerol 3-phosphate + Acyl-CoA <=> 1-Acyl-sn-glycerol 3-phosphate + CoA (R00851, EC 2.3.1.15). Catalysed by glycerol-3-phosphate O-acyltransferase 3/4: Bma-acl-4 (BM_BM4238).
2) 1-Acyl-sn-glycerol 3-phosphate <=> Phosphatidate. Phosphatidate + CoA <=> 1-Acyl-sn-glycerol 3-phosphate + Acyl-CoA (R02241, EC 2.3.1.51). Catalysed by lysophosphatidate acyltransferase: Bma-acl-1 (BM_BM4604), Bma-acl-2 (BM_BM5620); lysocardiolipin and lysophospholipid acyltransferase: Bma-acl-9 (BM_BM13597), Bma-bus-18 (BM_BM8002); lysophospholipid acyltransferase 1/2: Bm2942 (BM_BM2942).
3) Phosphatidate <=> 1,2-Diacyl-sn-glycerol. Phosphatidate + H2O <=> 1,2-Diacyl-sn-glycerol + Orthophosphate (R02239, EC 3.1.3.4). Catalysed by phospholipid phosphatase: Bma-plpp-1.1 (BM_BM4298); phosphatidate phosphatase LPIN: Bma-lpin-1 (BM_BM4691).
4) 1,2-Diacyl-sn-glycerol <=> Triacylglycerol. Triacylglycerol + CoA <=> 1,2-Diacyl-sn-glycerol + Acyl-CoA (R02251, EC 2.3.1.20). Catalysed by diacylglycerol O-acyltransferase 1: Bma-mboa-2 (BM_BM12468).

UDP-GlcNAc biosynthesis, eukaryotes, Fru-6P => UDP-GlcNAc (module M00892, complete in this genome)
1) D-Fructose 6-phosphate <=> D-Glucosamine 6-phosphate. L-Glutamine + D-Fructose 6-phosphate <=> L-Glutamate + D-Glucosamine 6-phosphate (R00768, EC 2.6.1.16). Catalysed by glutamine---fructose-6-phosphate transaminase (isomerizing): Bm13825 (BM_BM13825).
2) D-Glucosamine 6-phosphate <=> N-Acetyl-D-glucosamine 6-phosphate. Acetyl-CoA + D-Glucosamine 6-phosphate <=> CoA + N-Acetyl-D-glucosamine 6-phosphate (R02058, EC 2.3.1.4). Catalysed by glucosamine-phosphate N-acetyltransferase: Bm1682 (BM_BM1682).
3) N-Acetyl-D-glucosamine 6-phosphate <=> N-Acetyl-alpha-D-glucosamine 1-phosphate (R08193, EC 5.4.2.3). Catalysed by phosphoacetylglucosamine mutase: Bm13954 (BM_BM13954).
4) N-Acetyl-alpha-D-glucosamine 1-phosphate <=> UDP-N-acetyl-alpha-D-glucosamine. UTP + N-Acetyl-alpha-D-glucosamine 1-phosphate <=> Diphosphate + UDP-N-acetyl-alpha-D-glucosamine (R00416, EC 2.7.7.23). Catalysed by UDP-N-acetylglucosamine/UDP-N-acetylgalactosamine diphosphorylase: Bm2622 (BM_BM2622).

GABA (gamma-Aminobutyrate) shunt (module M00027, complete in this genome)
1) L-Glutamate <=> 4-Aminobutanoate. L-Glutamate <=> 4-Aminobutanoate + CO2 (R00261, EC 4.1.1.15). Catalysed by glutamate decarboxylase: Bma-unc-25 (BM_BM6391).
2) 4-Aminobutanoate <=> Succinate semialdehyde. 4-Aminobutanoate + 2-Oxoglutarate <=> Succinate semialdehyde + L-Glutamate (R01648, EC 2.6.1.19). Catalysed by 4-aminobutyrate aminotransferase / (S)-3-amino-2-methylpropionate transaminase: Bma-gta-1 (BM_BM4800).
3) Succinate semialdehyde <=> Succinate. Succinate semialdehyde + NAD+ + H2O <=> Succinate + NADH + H+ (R00713, EC 1.2.1.24). Catalysed by succinate-semialdehyde dehydrogenase: Bma-alh-7 (BM_BM4124).

UDP-Glc biosynthesis, Glc => UDP-Glc (module M00549, complete in this genome)
1) alpha-D-Glucose <=> alpha-D-Glucose 6-phosphate. ATP + alpha-D-Glucose <=> ADP + alpha-D-Glucose 6-phosphate (R01786, EC 2.7.1.1). Catalysed by hexokinase: Bma-hxk-1.3 (BM_BM10227), Bma-hxk-1.1 (BM_BM12811).
2) alpha-D-Glucose 6-phosphate <=> D-Glucose 1-phosphate. D-Glucose 1-phosphate <=> alpha-D-Glucose 6-phosphate (R00959, EC 5.4.2.2). Catalysed by phosphoglucomutase: Bm13746 (BM_BM13746); phosphoglucomutase / phosphopentomutase: Bm6539 (BM_BM6539).
3) D-Glucose 1-phosphate <=> UDP-glucose. UTP + D-Glucose 1-phosphate <=> Diphosphate + UDP-glucose (R00289, EC 2.7.7.9). Catalysed by UTP--glucose-1-phosphate uridylyltransferase: Bm13963 (BM_BM13963), Bm9531 (BM_BM9531).

Phosphatidylethanolamine (PE) biosynthesis, ethanolamine => PE (module M00092, complete in this genome)
1) Ethanolamine <=> Ethanolamine phosphate. ATP + Ethanolamine <=> ADP + Ethanolamine phosphate (R01468, EC 2.7.1.82). Catalysed by ethanolamine kinase: Bma-ckc-1 (BM_BM6036); choline/ethanolamine kinase: Bma-cka-2 (BM_BM2891).
2) Ethanolamine phosphate <=> CDP-ethanolamine. CTP + Ethanolamine phosphate <=> Diphosphate + CDP-ethanolamine (R02038, EC 2.7.7.14). Catalysed by ethanolamine-phosphate cytidylyltransferase: Bma-pcyt-2.1 (BM_BM13987).
3) CDP-ethanolamine <=> Phosphatidylethanolamine. CDP-ethanolamine + 1,2-Diacyl-sn-glycerol <=> CMP + Phosphatidylethanolamine (R02057, EC 2.7.8.1). Catalysed by ethanolaminephosphotransferase: Bm4363 (BM_BM4363).

Glycogen biosynthesis, glucose-1P => glycogen/starch (module M00854, complete in this genome)
1) D-Glucose 1-phosphate <=> UDP-glucose. Reaction R00289 (Bm13963, Bm9531), as in step 3 of module M00549.
2) UDP-glucose <=> Amylose. UDP-glucose + Amylose <=> UDP + Amylose (R00292, EC 2.4.1.11). Catalysed by glycogen synthase: Bm7873 (BM_BM7873); glycogenin: Bm4461 (BM_BM4461).
3) From the substrate of step 1: D-Glucose 1-phosphate <=> ADP-glucose. Reaction R00948.
4) ADP-glucose <=> Amylose. Reaction R02421.
5) Amylose <=> Starch (R02110, EC 2.4.1.18). Catalysed by 1,4-alpha-glucan branching enzyme: Bm5528 (BM_BM5528).

Lipoic acid biosynthesis, animals and bacteria, octanoyl-ACP => dihydrolipoyl-H => dihydrolipoyl-E2 (module M00883, complete in this genome)
1) Octanoyl-[acp] <=> [Glycine cleavage system H]-N6-octanoyl-L-lysine. Octanoyl-[acp] + Glycine cleavage system H <=> [Glycine cleavage system H]-N6-octanoyl-L-lysine + Acyl-carrier protein (R12428, EC 2.3.1.181). Catalysed by lipoyl(octanoyl) transferase 2: Bm10007 (BM_BM10007).
2) [Glycine cleavage system H]-N6-octanoyl-L-lysine <=> Dihydrolipoylprotein. [Glycine cleavage system H]-N6-octanoyl-L-lysine + [Fe-S] cluster scaffold protein carrying a [4Fe-4S]2+ cluster + 2 S-Adenosyl-L-methionine + 2 Reduced [2Fe-2S] ferredoxin + 8 H+ <=> Dihydrolipoylprotein + [Fe-S] cluster scaffold protein + 2 Hydrogen sulfide + 4 Fe2+ + 2 L-Methionine + 2 5'-Deoxyadenosine + 2 Oxidized [2Fe-2S] ferredoxin (R12424, EC 2.8.1.8). Catalysed by lipoyl synthase: Bm5051 (BM_BM5051).
3) Dihydrolipoylprotein <=> Enzyme N6-(dihydrolipoyl)lysine. Dihydrolipoylprotein + Lipoyl-carrier protein E2 <=> Glycine cleavage system H + Enzyme N6-(dihydrolipoyl)lysine (R12432, EC 2.3.1.204). Catalysed by lipoyltransferase 1: Bm2778 (BM_BM2778).

Cysteine biosynthesis, homocysteine + serine => cysteine (module M00338, complete in this genome)
1) L-Serine + L-Homocysteine <=> L-Cystathionine. L-Serine + L-Homocysteine <=> L-Cystathionine + H2O (R01290, EC 4.2.1.22). Catalysed by cystathionine beta-synthase: Bm4331 (BM_BM4331).
2) L-Cystathionine <=> L-Cysteine. L-Cystathionine + H2O <=> L-Cysteine + Ammonia + 2-Oxobutanoate (R01001, EC 4.4.1.1). Catalysed by cystathionine gamma-lyase: Bm7629 (BM_BM7629).

Glutathione biosynthesis, glutamate => glutathione (module M00118, complete in this genome)
1) L-Glutamate <=> gamma-L-Glutamyl-L-cysteine. ATP + L-Glutamate + L-Cysteine <=> ADP + Orthophosphate + gamma-L-Glutamyl-L-cysteine (R00894, EC 6.3.2.2). Catalysed by glutamate---cysteine ligase catalytic subunit: Bma-gcs-1 (BM_BM3889); glutamate---cysteine ligase regulatory subunit: Bm3077 (BM_BM3077).
2) gamma-L-Glutamyl-L-cysteine <=> Glutathione. ATP + gamma-L-Glutamyl-L-cysteine + Glycine <=> ADP + Orthophosphate + Glutathione (R00497, EC 6.3.2.3). Catalysed by glutathione synthase: Bma-gss-1 (BM_BM5145).

Glycogen degradation, glycogen => glucose-6P (module M00855, complete in this genome)
1) Starch <=> D-Glucose 1-phosphate. Starch + Orthophosphate <=> Amylose + D-Glucose 1-phosphate (R02111, EC 2.4.1.1). Catalysed by glycogen phosphorylase: Bma-pygl-1 (BM_BM5931); glycogen debranching enzyme: Bma-agl-1 (BM_BM5241).
2) D-Glucose 1-phosphate <=> D-Glucose 6-phosphate (R08639, EC 5.4.2.2). Catalysed by phosphoglucomutase: Bm13746.

Proline degradation, proline => glutamate (module M00970, complete in this genome)
1) L-Proline <=> (S)-1-Pyrroline-5-carboxylate. L-Proline + Quinone <=> (S)-1-Pyrroline-5-carboxylate + Hydroquinone (R01253, EC 1.5.5.2). Catalysed by proline dehydrogenase: Bm1845 (BM_BM1845).
2) (S)-1-Pyrroline-5-carboxylate <=> L-Glutamate 5-semialdehyde. L-Glutamate 5-semialdehyde <=> (S)-1-Pyrroline-5-carboxylate + H2O (R03314). Non-enzymatic.
3) L-Glutamate 5-semialdehyde <=> L-Glutamate. L-Glutamate 5-semialdehyde + NADP+ + H2O <=> L-Glutamate + NADPH + H+ (R13148, EC 1.2.1.88). Catalysed by 1-pyrroline-5-carboxylate dehydrogenase: Bma-alh-6 (BM_BM4480).

GDP-L-Fuc biosynthesis, GDP-Man => GDP-L-Fuc (module M01016, complete in this genome)
1) GDP-mannose <=> GDP-4-dehydro-6-deoxy-D-mannose. GDP-mannose <=> GDP-4-dehydro-6-deoxy-D-mannose + H2O (R00888, EC 4.2.1.47). Catalysed by GDPmannose 4,6-dehydratase: Bm2907 (BM_BM2907).
2) GDP-4-dehydro-6-deoxy-D-mannose <=> GDP-L-fucose. GDP-L-fucose + NADP+ <=> GDP-4-dehydro-6-deoxy-D-mannose + NADPH + H+ (R05692, EC 1.1.1.271). Catalysed by GDP-L-fucose synthase: Bma-ger-1 (BM_BM5169).

N-glycan precursor biosynthesis (module M00055, partly present)
1) Dolichyl phosphate <=> N-Acetyl-D-glucosaminyldiphosphodolichol. UDP-N-acetyl-alpha-D-glucosamine + Dolichyl phosphate <=> UMP + N-Acetyl-D-glucosaminyldiphosphodolichol (R05969, EC 2.7.8.15). Catalysed by UDP-N-acetylglucosamine--dolichyl-phosphate N-acetylglucosaminephosphotransferase: Bma-algn-7 (BM_BM6942).
2) N-Acetyl-D-glucosaminyldiphosphodolichol <=> N,N'-Chitobiosyldiphosphodolichol. Reaction R05970.
3) N,N'-Chitobiosyldiphosphodolichol <=> (GlcNAc)2 (Man)1 (PP-Dol)1. GDP-D-mannose + N,N'-Chitobiosyldiphosphodolichol <=> GDP + G00003 (R05972, EC 2.4.1.142). Catalysed by beta-1,4-mannosyltransferase: Bma-algn-1 (BM_BM6016).
4) (GlcNAc)2 (Man)1 (PP-Dol)1 <=> (GlcNAc)2 (Man)2 (PP-Dol)1. GDP-D-mannose + G00003 <=> GDP + G00004 (R05973, EC 2.4.1.132). Catalysed by alpha-1,3/alpha-1,6-mannosyltransferase: Bma-algn-2 (BM_BM3222).
5) (GlcNAc)2 (Man)2 (PP-Dol)1 <=> (GlcNAc)2 (Man)3 (PP-Dol)1. GDP-D-mannose + G00004 <=> GDP + G00005 (R06238, EC 2.4.1.257). Catalysed by alpha-1,3/alpha-1,6-mannosyltransferase: Bma-algn-2.
6) (GlcNAc)2 (Man)3 (PP-Dol)1 <=> (GlcNAc)2 (Man)4 (PP-Dol)1. G00005 + GDP-D-mannose <=> G10526 + GDP (R06127, EC 2.4.1.131). Catalysed by alpha-1,2-mannosyltransferase: Bma-algn-11 (BM_BM1776).
7) (GlcNAc)2 (Man)4 (PP-Dol)1 <=> (GlcNAc)2 (Man)5 (PP-Dol)1. G10526 + GDP-D-mannose <=> G00006 + GDP (R06128, EC 2.4.1.131). Catalysed by alpha-1,2-mannosyltransferase: Bma-algn-11.
8) (GlcNAc)2 (Man)5 (PP-Dol)1 <=> (GlcNAc)2 (Man)6 (PP-Dol)1. Reaction R06258.
9) (GlcNAc)2 (Man)6 (PP-Dol)1 <=> (GlcNAc)2 (Man)7 (PP-Dol)1. Dolichyl phosphate D-mannose + G10595 <=> Dolichyl phosphate + G10596 (R06259, EC 2.4.1.259). Catalysed by alpha-1,2-mannosyltransferase: Bm2182 (BM_BM2182).
10) (GlcNAc)2 (Man)7 (PP-Dol)1 <=> (GlcNAc)2 (Man)8 (PP-Dol)1. Dolichyl phosphate D-mannose + G10596 <=> Dolichyl phosphate + G10597 (R06260, EC 2.4.1.260). Catalysed by alpha-1,6-mannosyltransferase: Bm7406 (BM_BM7406).
11) (GlcNAc)2 (Man)8 (PP-Dol)1 <=> (GlcNAc)2 (Man)9 (PP-Dol)1. Dolichyl phosphate D-mannose + G10597 <=> Dolichyl phosphate + G00007 (R06261, EC 2.4.1.261). Catalysed by alpha-1,2-mannosyltransferase: Bm2182.
12) From the substrate of step 1: Dolichyl phosphate <=> Dolichyl beta-D-glucosyl phosphate. Reaction R01005.
13) Dolichyl beta-D-glucosyl phosphate + (GlcNAc)2 (Man)9 (PP-Dol)1 <=> (Glc)1 (GlcNAc)2 (Man)9 (PP-Dol)1. Dolichyl D-glucosyl phosphate + G00007 <=> Dolichyl phosphate + G10598 (R06262, EC 2.4.1.267). Catalysed by alpha-1,3-glucosyltransferase: Bm13957 (BM_BM13957).
14) (Glc)1 (GlcNAc)2 (Man)9 (PP-Dol)1 <=> (Glc)2 (GlcNAc)2 (Man)9 (PP-Dol)1. Dolichyl D-glucosyl phosphate + G10598 <=> Dolichyl phosphate + G10599 (R06263, EC 2.4.1.265). Catalysed by alpha-1,3-glucosyltransferase: Bm2083 (BM_BM2083).
15) (Glc)2 (GlcNAc)2 (Man)9 (PP-Dol)1 <=> (Glc)3 (GlcNAc)2 (Man)9 (PP-Dol)1. Dolichyl D-glucosyl phosphate + G10599 <=> Dolichyl phosphate + G00008 (R06264, EC 2.4.1.256). Catalysed by alpha-1,2-glucosyltransferase: Bm5986 (BM_BM5986).

Glycolysis (Embden-Meyerhof pathway), glucose => pyruvate (module M00001, partly present)
1) alpha-D-Glucose <=> alpha-D-Glucose 6-phosphate. Reaction R01786 (Bma-hxk-1.3, Bma-hxk-1.1), as in step 1 of module M00549. Alternatively: alpha-D-Glucose + ADP <=> alpha-D-Glucose 6-phosphate + AMP (R09085, EC 2.7.1.147). Catalysed by ADP-dependent glucokinase: Bm2865 (BM_BM2865).
2) alpha-D-Glucose 6-phosphate <=> D-Fructose 6-phosphate. Reaction R13199.
3) D-Fructose 6-phosphate <=> D-Fructose 1,6-bisphosphate. ATP + D-Fructose 6-phosphate <=> ADP + D-Fructose 1,6-bisphosphate (R00756, EC 2.7.1.11). Catalysed by 6-phosphofructokinase 1: Bm7088 (BM_BM7088), Bm7089 (BM_BM7089), Bm8557 (BM_BM8557).
4) D-Fructose 1,6-bisphosphate <=> Glycerone phosphate + D-Glyceraldehyde 3-phosphate. Reaction R01068 (Bma-aldo-2, Bma-aldo-1), as in step 7 of module M00003.
5) Glycerone phosphate <=> D-Glyceraldehyde 3-phosphate. Reaction R01015 (Bma-tpi-1), as in step 6 of module M00003.
6) D-Glyceraldehyde 3-phosphate <=> 3-Phospho-D-glyceroyl phosphate. Reaction R01061 (Bm4971, Bm5699), as in step 5 of module M00003.
7) 3-Phospho-D-glyceroyl phosphate <=> 3-Phospho-D-glycerate. Reaction R01512 (Bma-pgk-1), as in step 4 of module M00003.
8) 3-Phospho-D-glycerate <=> 2-Phospho-D-glycerate. Reaction R01518 (Bma-ipgm-1), as in step 3 of module M00003.
9) 2-Phospho-D-glycerate <=> Phosphoenolpyruvate. Reaction R00658 (Bma-enol-1.2), as in step 2 of module M00003.
10) Phosphoenolpyruvate <=> Pyruvate. ATP + Pyruvate <=> ADP + Phosphoenolpyruvate (R00200, EC 2.7.1.40). Catalysed by pyruvate kinase: Bma-pyk-2.2 (BM_BM10221), Bma-pyk-1 (BM_BM3590), Bma-pyk-2.1 (BM_BM8032).

Leucine degradation, leucine => acetoacetate + acetyl-CoA (module M00036, partly present)
1) L-Leucine <=> 4-Methyl-2-oxopentanoate. L-Leucine + 2-Oxoglutarate <=> 4-Methyl-2-oxopentanoate + L-Glutamate (R01090, EC 2.6.1.42). Catalysed by branched-chain amino acid aminotransferase: Bma-bcat-1 (BM_BM4739).
2) 4-Methyl-2-oxopentanoate + Enzyme N6-(lipoyl)lysine => [Dihydrolipoyllysine-residue (2-methylpropanoyl)transferase] S-(3-methylbutanoyl)dihydrolipoyllysine. 4-Methyl-2-oxopentanoate + Thiamin diphosphate <=> 3-Methyl-1-hydroxybutyl-ThPP + CO2 (R07601, EC 1.2.4.4). Catalysed by 2-oxoisovalerate dehydrogenase E1 component subunit alpha: Bm6476 (BM_BM6476); 2-oxoisovalerate dehydrogenase E1 component subunit beta: Bma-bckd-1B (BM_BM3652). Then: 3-Methyl-1-hydroxybutyl-ThPP + Enzyme N6-(lipoyl)lysine <=> [Dihydrolipoyllysine-residue (2-methylpropanoyl)transferase] S-(3-methylbutanoyl)dihydrolipoyllysine + Thiamin diphosphate (R07602, EC 1.2.4.4). Catalysed by 2-oxoisovalerate dehydrogenase E1 component subunit alpha: Bm6476; 2-oxoisovalerate dehydrogenase E1 component subunit beta: Bma-bckd-1B.
3) [Dihydrolipoyllysine-residue (2-methylpropanoyl)transferase] S-(3-methylbutanoyl)dihydrolipoyllysine <=> 3-Methylbutanoyl-CoA + Enzyme N6-(dihydrolipoyl)lysine. 3-Methylbutanoyl-CoA + Enzyme N6-(dihydrolipoyl)lysine <=> CoA + [Dihydrolipoyllysine-residue (2-methylpropanoyl)transferase] S-(3-methylbutanoyl)dihydrolipoyllysine (R04097, EC 2.3.1.168). Catalysed by 2-oxoisovalerate dehydrogenase E2 component (dihydrolipoyl transacylase): Bma-dbt-1 (BM_BM7526).
4) Enzyme N6-(dihydrolipoyl)lysine <=> Enzyme N6-(lipoyl)lysine. Reaction R07618 (Bma-dld-1), as in step 6 of module M00009.
5) From the product of step 3: 3-Methylbutanoyl-CoA <=> 3-Methylcrotonyl-CoA. 3-Methylbutanoyl-CoA + FAD <=> 3-Methylcrotonyl-CoA + FADH2 (R04095, EC 1.3.8.7). Catalysed by acyl-CoA dehydrogenase: Bm2260, Bma-acdh-7.
6) 3-Methylcrotonyl-CoA <=> 3-Methylglutaconyl-CoA. Reaction R04138.
7) 3-Methylglutaconyl-CoA <=> (S)-3-Hydroxy-3-methylglutaryl-CoA. Reaction R02085.
8) (S)-3-Hydroxy-3-methylglutaryl-CoA <=> Acetoacetate. Reaction R01360.

C5 isoprenoid biosynthesis, mevalonate pathway (module M00095, partly present)
1) Acetyl-CoA <=> Acetoacetyl-CoA. Reaction R00238 (Bm13843, Bm1745), as in step 28 of module M00087.
2) Acetoacetyl-CoA + Acetyl-CoA <=> (S)-3-Hydroxy-3-methylglutaryl-CoA. (S)-3-Hydroxy-3-methylglutaryl-CoA + CoA <=> Acetyl-CoA + H2O + Acetoacetyl-CoA (R01978, EC 2.3.3.10). Catalysed by hydroxymethylglutaryl-CoA synthase: Bma-hmgs-1 (BM_BM13844).
3) (S)-3-Hydroxy-3-methylglutaryl-CoA <=> (R)-Mevalonate. Reaction R02082.
4) (R)-Mevalonate <=> (R)-5-Phosphomevalonate. ATP + (R)-Mevalonate <=> ADP + (R)-5-Phosphomevalonate (R02245, EC 2.7.1.36). Catalysed by mevalonate kinase: Bma-mvk-1 (BM_BM6529).
5) (R)-5-Phosphomevalonate <=> (R)-5-Diphosphomevalonate. ATP + (R)-5-Phosphomevalonate <=> ADP + (R)-5-Diphosphomevalonate (R03245, EC 2.7.4.2). Catalysed by phosphomevalonate kinase: Bm17214 (BM_BM17214), Bm3767 (BM_BM3767).
6) (R)-5-Diphosphomevalonate <=> Isopentenyl diphosphate. ATP + (R)-5-Diphosphomevalonate <=> ADP + Orthophosphate + Isopentenyl diphosphate + CO2 (R01121, EC 4.1.1.33). Catalysed by diphosphomevalonate decarboxylase: Bm13990 (BM_BM13990).
7) Isopentenyl diphosphate <=> Dimethylallyl diphosphate (R01123, EC 5.3.3.2). Catalysed by isopentenyl-diphosphate Delta-isomerase: Bma-idi-1 (BM_BM13665).

Ascorbate biosynthesis, animals, glucose-1P => ascorbate (module M00129, partly present)
1) D-Glucose 1-phosphate <=> UDP-glucose. Reaction R00289 (Bm13963, Bm9531), as in step 3 of module M00549.
2) UDP-glucose <=> UDP-glucuronate. UDP-glucose + H2O + 2 NAD+ <=> UDP-glucuronate + 2 NADH + 2 H+ (R00286, EC 1.1.1.22). Catalysed by UDPglucose 6-dehydrogenase: Bma-sqv-4 (BM_BM3695).
3) UDP-glucuronate <=> beta-D-Glucuronoside. UDP-glucuronate + ROH <=> UDP + beta-D-Glucuronoside (R01383, EC 2.4.1.17). Catalysed by glucuronosyltransferase: Bm17378 (BM_BM17378).
4) beta-D-Glucuronoside <=> D-Glucuronate. H2O + beta-D-Glucuronoside <=> D-Glucuronate + Alcohol (R01478, EC 3.2.1.31). Catalysed by beta-glucuronidase: Bm7253 (BM_BM7253).
5) D-Glucuronate <=> L-Gulonate. L-Gulonate + NADP+ <=> D-Glucuronate + NADPH + H+ (R01481, EC 1.1.1.2). Catalysed by alcohol dehydrogenase (NADP+): Bm9132 (BM_BM9132).
6) L-Gulonate <=> L-Gulono-1,4-lactone. Reaction R02933.
7) L-Gulono-1,4-lactone => Ascorbate. Reaction R03184 then R00647 or R10053.

Pyrimidine deoxyribonucleotide biosynthesis, UDP => dTTP (module M00938, partly present)
1) UDP <=> dUDP. Reaction R02018 (Bma-rnr-1, Bma-rnr-2), as in step 7 of module M00053.
2) dUDP <=> dUTP. Reaction R02331 (Bma-ndk-1, Bm8255), as in step 8 of module M00053.
3) dUTP <=> dUMP. dUTP + H2O <=> dUMP + Diphosphate (R02100, EC 3.6.1.23). Catalysed by dUTP diphosphatase: Bma-dut-1 (BM_BM4846).
4) dUMP <=> dTMP. Reaction R02101 or R06613.
5) dTMP <=> dTDP. ATP + dTMP <=> ADP + dTDP (R02094, EC 2.7.4.9). Catalysed by dTMP kinase: Bma-dtmk-1 (BM_BM15).
6) dTDP <=> dTTP. ATP + dTDP <=> ADP + dTTP (R02093, EC 2.7.4.6). Catalysed by nucleoside-diphosphate kinase: Bma-ndk-1, Bm8255.

Adenine ribonucleotide degradation, AMP => Urate (module M00958, partly present)
1) AMP <=> IMP. AMP + H2O <=> IMP + Ammonia (R00181, EC 3.5.4.6). Catalysed by AMP deaminase: Bma-ampd-1 (BM_BM2591).
2) IMP <=> Inosine. IMP + H2O <=> Inosine + Orthophosphate (R01126, EC 3.1.3.5). Catalysed by 5'-nucleotidase: Bm16934 (BM_BM16934), Bm7091 (BM_BM7091).
3) From the substrate of step 1: AMP <=> Adenosine. AMP + H2O <=> Adenosine + Orthophosphate (R00183, EC 3.1.3.5). Catalysed by 5'-nucleotidase: Bm16934, Bm7091.
4) Adenosine <=> Inosine. Adenosine + H2O <=> Inosine + Ammonia (R01560, EC 3.5.4.4). Catalysed by adenosine deaminase: Bm2023 (BM_BM2023).
5) Inosine <=> Hypoxanthine. Inosine + Orthophosphate <=> Hypoxanthine + alpha-D-Ribose 1-phosphate (R01863, EC 2.4.2.1). Catalysed by purine-nucleoside phosphorylase: Bm4756 (BM_BM4756).
6) Hypoxanthine <=> Xanthine. Reaction R01768 or R01769.
7) Xanthine <=> Urate. Reaction R02103 or R02107.

beta-Oxidation, peroxisome, VLCFA (module M00861, partly present)
1) (6Z,9Z,12Z,15Z,18Z,21Z)-Tetracosahexaenoyl-CoA => (2E,6Z,9Z,12Z,15Z,18Z,21Z)-Tetracosaheptaenoyl-CoA. (6Z,9Z,12Z,15Z,18Z,21Z)-Tetracosahexaenoyl-CoA + Oxygen <=> (2E,6Z,9Z,12Z,15Z,18Z,21Z)-Tetracosaheptaenoyl-CoA + Hydrogen peroxide (R07934, EC 1.3.3.6). Catalysed by acyl-CoA oxidase: Bm4601.
2) (2E,6Z,9Z,12Z,15Z,18Z,21Z)-Tetracosaheptaenoyl-CoA => (3R,6Z,9Z,12Z,15Z,18Z,21Z)-3-Hydroxytetracosahexaenoyl-CoA. Reaction R07935.
3) (3R,6Z,9Z,12Z,15Z,18Z,21Z)-3-Hydroxytetracosahexaenoyl-CoA => (6Z,9Z,12Z,15Z,18Z,21Z)-3-Oxotetracosahexaenoyl-CoA. Reaction R07936.
4) (6Z,9Z,12Z,15Z,18Z,21Z)-3-Oxotetracosahexaenoyl-CoA => (4Z,7Z,10Z,13Z,16Z,19Z)-Docosahexaenoyl-CoA. (4Z,7Z,10Z,13Z,16Z,19Z)-Docosahexaenoyl-CoA + Acetyl-CoA <=> CoA + (6Z,9Z,12Z,15Z,18Z,21Z)-3-Oxotetracosahexaenoyl-CoA (R07937, EC 2.3.1.176). Catalysed by sterol carrier protein 2: Bma-daf-22 (BM_BM6896).
5) New starting compound: (6Z,9Z,12Z,15Z,18Z)-Tetracosapentaenoyl-CoA => (2E,6Z,9Z,12Z,15Z,18Z)-Tetracosahexaenoyl-CoA. (6Z,9Z,12Z,15Z,18Z)-Tetracosapentaenoyl-CoA + Oxygen <=> (2E,6Z,9Z,12Z,15Z,18Z)-Tetracosahexaenoyl-CoA + Hydrogen peroxide (R07950, EC 1.3.3.6). Catalysed by acyl-CoA oxidase: Bm4601.
6) (2E,6Z,9Z,12Z,15Z,18Z)-Tetracosahexaenoyl-CoA => (3R,6Z,9Z,12Z,15Z,18Z)-3-Hydroxytetracosapentaenoyl-CoA. Reaction R07951.
7) (3R,6Z,9Z,12Z,15Z,18Z)-3-Hydroxytetracosapentaenoyl-CoA => (6Z,9Z,12Z,15Z,18Z)-3-Oxotetracosapentaenoyl-CoA. Reaction R07952.
8) (6Z,9Z,12Z,15Z,18Z)-3-Oxotetracosapentaenoyl-CoA => (4Z,7Z,10Z,13Z,16Z)-Docosapentaenoyl-CoA. (4Z,7Z,10Z,13Z,16Z)-Docosapentaenoyl-CoA + Acetyl-CoA <=> CoA + (6Z,9Z,12Z,15Z,18Z)-3-Oxotetracosapentaenoyl-CoA (R07953, EC 2.3.1.176). Catalysed by sterol carrier protein 2: Bma-daf-22.

Lipoic acid biosynthesis, plants and bacteria, octanoyl-ACP => dihydrolipoyl-E2/H (module M00881, partly present)
1) Octanoyl-[acp] <=> [Lipoyl-carrier protein E2]-N6-octanoyl-L-lysine. Octanoyl-[acp] + Lipoyl-carrier protein E2 <=> [Lipoyl-carrier protein E2]-N6-octanoyl-L-lysine + Acyl-carrier protein (R12427, EC 2.3.1.181). Catalysed by lipoyltransferase 1: Bm2778.
2) [Lipoyl-carrier protein E2]-N6-octanoyl-L-lysine <=> Enzyme N6-(dihydrolipoyl)lysine. [Lipoyl-carrier protein E2]-N6-octanoyl-L-lysine + [Fe-S] cluster scaffold protein carrying a [4Fe-4S]2+ cluster + 2 S-Adenosyl-L-methionine + 2 Reduced [2Fe-2S] ferredoxin + 8 H+ <=> Enzyme N6-(dihydrolipoyl)lysine + [Fe-S] cluster scaffold protein + 2 Hydrogen sulfide + 4 Fe2+ + 2 L-Methionine + 2 5'-Deoxyadenosine + 2 Oxidized [2Fe-2S] ferredoxin (R12423, EC 2.8.1.8). Catalysed by lipoyl synthase: Bm5051.
3) From the substrate of step 1: Octanoyl-[acp] <=> [Glycine cleavage system H]-N6-octanoyl-L-lysine. Reaction R12428 (Bm10007), as in step 1 of module M00883.
4) [Glycine cleavage system H]-N6-octanoyl-L-lysine <=> Dihydrolipoylprotein. Reaction R12424 (Bm5051), as in step 2 of module M00883.

Methionine degradation (module M00035, partly present)
1) L-Methionine <=> S-Adenosyl-L-methionine. Orthophosphate + Diphosphate + S-Adenosyl-L-methionine <=> ATP + L-Methionine + H2O (R00177, EC 2.5.1.6). Catalysed by S-adenosylmethionine synthetase: Bm13857 (BM_BM13857).
2) S-Adenosyl-L-methionine <=> S-Adenosyl-L-homocysteine. Reaction R04858.
3) S-Adenosyl-L-homocysteine <=> L-Homocysteine. S-Adenosyl-L-homocysteine + H2O <=> Adenosine + L-Homocysteine (R00192, EC 3.13.2.1). Catalysed by adenosylhomocysteinase: Bma-ahcy-1 (BM_BM12503).
4) L-Serine + L-Homocysteine <=> L-Cystathionine. Reaction R01290 (Bm4331), as in step 1 of module M00338.

Guanine ribonucleotide biosynthesis, IMP => GDP,GTP (module M00050, partly present)
1) IMP <=> Xanthosine 5'-phosphate. IMP + NAD+ + H2O <=> Xanthosine 5'-phosphate + NADH + H+ (R01130, EC 1.1.1.205). Catalysed by IMP dehydrogenase: Bm5924 (BM_BM5924).
2) Xanthosine 5'-phosphate <=> GMP. Reaction R01230 or R01231.
3) GMP <=> GDP. ATP + GMP <=> ADP + GDP (R00332, EC 2.7.4.8). Catalysed by guanylate kinase: Bma-guk-1 (BM_BM5510).
4) GDP <=> GTP. ATP + GDP <=> ADP + GTP (R00330, EC 2.7.4.6). Catalysed by nucleoside-diphosphate kinase: Bma-ndk-1, Bm8255.

Glycosaminoglycan biosynthesis, heparan sulfate backbone (module M00059, partly present)
1) (Gal)2 (GlcA)1 (Xyl)1 (Ser)1 <=> (Gal)2 (GlcA)1 (GlcNAc)1 (Xyl)1 (Ser)1. UDP-N-acetyl-D-glucosamine + G00157 <=> UDP + G00162 (R05930, EC 2.4.1.223). Catalysed by alpha-1,4-N-acetylglucosaminyltransferase EXTL3: Bm4732 (BM_BM4732).
2) (Gal)2 (GlcA)1 (GlcNAc)1 (Xyl)1 (Ser)1 <=> (Gal)2 (GlcA)2 (GlcNAc)1 (Xyl)1 (Ser)1. UDP-D-glucuronate + G00162 <=> UDP + G00163 (R05935, EC 2.4.1.225). Catalysed by glucuronyl/N-acetylglucosaminyl transferase EXT1: Bma-rib-1 (BM_BM3322); glucuronyl/N-acetylglucosaminyl transferase EXT2: Bma-rib-2 (BM_BM10349).
3) (Gal)2 (GlcA)2 (GlcNAc)1 (Xyl)1 (Ser)1 <=> (Gal)2 (GlcA)2 (GlcNAc)2 (Xyl)1 (Ser)1. UDP-N-acetyl-D-glucosamine + G00163 <=> UDP + G00164 (R05936, EC 2.4.1.224). Catalysed by alpha-1,4-N-acetylglucosaminyltransferase EXTL3: Bm4732.

Catecholamine biosynthesis, tyrosine => dopamine => noradrenaline => adrenaline (module M00042, partly present)
1) L-Tyrosine <=> 3,4-Dihydroxy-L-phenylalanine. L-Tyrosine + Oxygen <=> 3,4-Dihydroxy-L-phenylalanine + H2O (R00731, EC 1.14.18.1). Catalysed by tyrosinase: Bm3483 (BM_BM3483). Alternatively: Tetrahydrobiopterin + L-Tyrosine + Oxygen <=> 3,4-Dihydroxy-L-phenylalanine + Dihydrobiopterin + H2O (R01815, EC 1.14.16.2). Catalysed by tyrosine 3-monooxygenase: Bma-cat-2 (BM_BM4930).
2) 3,4-Dihydroxy-L-phenylalanine <=> Dopamine. 3,4-Dihydroxy-L-phenylalanine <=> Dopamine + CO2 (R02080, EC 4.1.1.28). Catalysed by aromatic-L-amino-acid/L-tryptophan decarboxylase: Bma-basl-1 (BM_BM1969).
3) Dopamine <=> L-Noradrenaline. Reaction R02535.
